BT (cumbof/muODE): poly(ribitol phosphate) wall teichoic acid biosynthesis II (S. aureus)
Organism: an organism or community that the file does not name
4 reactions and 7 genes.

1. ATP phosphohydrolase (protein-secreting), EC 7.1.2.2
   H2O + ATP → H+ + ADP + Phosphate  (cytosol)
   Genes: CP092641_1_3435 or CP092641_1_4031 or CP092641_1_2827 or CP092641_1_3521 or CP092641_1_4023
   KEGG R00086; MetaNetX MNXR96131

2. UDP-N-acetyl-D-glucosamine 2-epimerase, EC 5.1.3.14
   H2O + UDP-N-acetylglucosamine → UDP + N-Acetyl-D-mannosamine  (cytosol)
   Genes: CP092641_1_3308
   KEGG R00414; MetaNetX MNXR105025

3. UDP-N-acetyl-D-glucosamine 2-epimerase, EC 5.1.3.14
   UDP-N-acetylglucosamine ⇌ UDP-N-acetyl-D-mannosamine  (cytosol)
   Genes: CP092641_1_3308 or CP092641_1_811
   MetaNetX MNXR105024

4. N-acetyl-D-mannosamine N-acetylmannosaminohydrolase, EC 5.1.3.14
   H2O + UDP-N-acetyl-D-mannosamine → UDP + N-Acetyl-D-mannosamine  (cytosol)
   Genes: CP092641_1_3308 or CP092641_1_811
   MetaNetX MNXR107680

Genes: CP092641_1_3435, CP092641_1_4031, CP092641_1_2827, CP092641_1_3521, CP092641_1_4023, CP092641_1_3308, CP092641_1_811